Valine, leucine and isoleucine biosynthesis in Sulfurihydrogenibium azorense (strain Az-Fu1 / DSM 15241 / OCM 825)
Subsystem of Path2Models BMID000000140214, a genome-scale metabolic model of Sulfurihydrogenibium azorense (strain Az-Fu1 / DSM 15241 / OCM 825). It holds 24 reactions and 19 genes.
The model assigns no subsystems; reactions are grouped by the KEGG pathway of their KEGG reaction, so a group may be only a fragment of its pathway. Arrows are two-way because the pipeline did not curate directions.

1. R03898, EC 4.2.1.35
   H2O + citraconate(2-) <-> D-erythro-3-methylmalate(2-)  (intracellular)
   Genes: SULAZ_0779
   KEGG R03898

2. (2R,3S)-3-methylmalate:NAD+ oxidoreductase, EC 1.1.1.85, 1.1.1.n5
   NADH(2-) + CO(2) + 2-oxobutanoate <-> D-erythro-3-methylmalate(2-) + NAD(+)  (intracellular)
   Genes: SULAZ_0271
   KEGG R00994

3. 3-Isopropylmalate:NAD+ oxidoreductase, EC 1.1.1.85
   H(+) + NADH(2-) + (2S)-2-isopropyl-3-oxosuccinate(2-) <-> NAD(+) + (2R,3S)-3-isopropylmalate(2-)  (intracellular)
   Genes: SULAZ_0271 or MetaCyc_GHRE_269_MONOMER
   KEGG R04426

4. 3-Isopropylmalate hydro-lyase, EC 4.2.1.33
   (2R,3S)-3-isopropylmalate(2-) <-> 2-isopropylmaleate(2-) + H2O  (intracellular)
   Genes: SULAZ_0779 or MetaCyc_GHRE_777_MONOMER or MetaCyc_GHRE_1546_MONOMER
   KEGG R04001

5. 2-Isopropylmalate hydro-lyase, EC 4.2.1.33
   (2S)-2-isopropylmalate(2-) <-> 2-isopropylmaleate(2-) + H2O  (intracellular)
   Genes: SULAZ_0779 or MetaCyc_GHRE_777_MONOMER or MetaCyc_GHRE_1546_MONOMER
   KEGG R03968

6. L-leucine:NAD+ oxidoreductase (deaminating), EC 1.4.1.9
   H(+) + NADH(2-) + NH4(+) + 4-methyl-2-oxopentanoate <-> L-leucine zwitterion + H2O + NAD(+)  (intracellular)
   Genes: SULAZ_0763
   KEGG R01088

7. L-Leucine:2-oxoglutarate aminotransferase, EC 2.6.1.42, 2.6.1.6, 2.6.1.67
   4-methyl-2-oxopentanoate + L-glutamate <-> L-leucine zwitterion + 2-oxoglutarate  (intracellular)
   Genes: SULAZ_0763 or MetaCyc_GHRE_761_MONOMER
   KEGG R01090

8. L-Valine:2-oxoglutarate aminotransferase, EC 2.6.1.42, 2.6.1.6
   3-methyl-2-oxobutanoate + L-glutamate <-> L-valine zwitterion + 2-oxoglutarate  (intracellular)
   Genes: SULAZ_0763 or MetaCyc_GHRE_761_MONOMER
   KEGG R01214

9. L-Isoleucine:2-oxoglutarate aminotransferase, EC 2.6.1.42, 2.6.1.67
   2-oxoglutarate + L-isoleucine zwitterion <-> (S)-3-methyl-2-oxovalerate + L-glutamate  (intracellular)
   Genes: SULAZ_0763 or MetaCyc_GHRE_761_MONOMER
   KEGG R02199

10. (R)-2,3-Dihydroxy-3-methylpentanoate hydro-lyase, EC 4.2.1.9
   H2O + (S)-3-methyl-2-oxovalerate <-> (2R,3R)-2,3-dihydroxy-3-methylpentanoate  (intracellular)
   Genes: SULAZ_0898 or MetaCyc_GHRE_896_MONOMER
   KEGG R05070

11. (R)-2,3-Dihydroxy-3-methylpentanoate:NADP+ oxidoreductase (isomerizing), EC 1.1.1.86
   H(+) + (R)-3-hydroxy-3-methyl-2-oxopentanoate + NADPH <-> (2R,3R)-2,3-dihydroxy-3-methylpentanoate + NADP(+)  (intracellular)
   Genes: SULAZ_0081
   KEGG R05068

12. (R)-2,3-Dihydroxy-3-methylbutanoate:NADP+ oxidoreductase (isomerizing), EC 1.1.1.86
   H(+) + 3-hydroxy-3-methyl-2-oxobutanoate + NADPH <-> NADP(+) + 2,3-dihydroxy-3-methylbutanoate  (intracellular)
   Genes: SULAZ_0081
   KEGG R04440

13. 2,3-Dihydroxy-3-methylbutanoate hydro-lyase, EC 4.2.1.9
   2,3-dihydroxy-3-methylbutanoate <-> H2O + 3-methyl-2-oxobutanoate  (intracellular)
   Genes: SULAZ_0898 or MetaCyc_GHRE_896_MONOMER
   KEGG R01209, R04441

14. acetyl-CoA:3-methyl-2-oxobutanoate C-acetyltransferase (thioester-hydrolysing, carboxymethyl-forming), EC 2.3.3.13, 4.1.3.12
   H2O + acetyl-CoA(4-) + 3-methyl-2-oxobutanoate <-> H(+) + CoA + (2S)-2-isopropylmalate(2-)  (intracellular)
   Genes: SULAZ_0770 or SULAZ_1488 or MetaCyc_GHRE_768_MONOMER
   KEGG R01213

15. L-Valine:pyruvate aminotransferase, EC 2.6.1.66
   3-methyl-2-oxobutanoate + L-alanine zwitterion <-> L-valine zwitterion + pyruvate  (intracellular)
   Genes: SULAZ_0763 or MetaCyc_GHRE_300_MONOMER
   KEGG R01215

16. pyruvate:2-oxobutanoate acetaldehydetransferase (decarboxylating), EC 2.2.1.6, 4.1.3.18
   H(+) + 2-oxobutanoate + pyruvate <-> (S)-2-hydroxy-2-ethyl-3-oxobutanoate + CO(2)  (intracellular)
   Genes: SULAZ_0083 or SULAZ_0084 or MetaCyc_GHRE_81_MONOMER or MetaCyc_GHRE_82_MONOMER
   KEGG R08648

17. (S)-2-Aceto-2-hydroxybutanoate:NADP+ oxidoreductase (isomerizing), EC 1.1.1.86, 5.4.99.3
   (S)-2-hydroxy-2-ethyl-3-oxobutanoate <-> (R)-3-hydroxy-3-methyl-2-oxopentanoate  (intracellular)
   Genes: SULAZ_0081
   KEGG R05069

18. pyruvate:pyruvate acetaldehydetransferase (decarboxylating), EC 2.2.1.6, 4.1.3.18
   H(+) + 2 pyruvate <-> CO(2) + 2-acetyllactate  (intracellular)
   Genes: SULAZ_0083 or SULAZ_0084 or MetaCyc_GHRE_81_MONOMER or MetaCyc_GHRE_82_MONOMER
   KEGG R00006, R00226

19. 2-Acetolactate methylmutase, EC 1.1.1.86, 5.4.99.3
   3-hydroxy-3-methyl-2-oxobutanoate <-> 2-acetyllactate  (intracellular)
   Genes: SULAZ_0081
   KEGG R03052, R05071

20. R01652, EC 1.1.1.85
   H(+) + (2S)-2-isopropyl-3-oxosuccinate(2-) <-> CO(2) + 4-methyl-2-oxopentanoate  (intracellular)
   Genes: SULAZ_0271
   KEGG R01652

21. L-Valine:NAD+ oxidoreductase(deaminating), EC 1.4.1.23, 1.4.1.9
   H(+) + NADH(2-) + NH4(+) + 3-methyl-2-oxobutanoate <-> L-valine zwitterion + H2O + NAD(+)  (intracellular)
   Genes: SULAZ_0763
   KEGG R01434

22. L-Isoleucine:NAD+ oxidoreductase(deaminating), EC 1.4.1.9
   H2O + L-isoleucine zwitterion + NAD(+) <-> H(+) + NADH(2-) + NH4(+) + (S)-3-methyl-2-oxovalerate  (intracellular)
   Genes: SULAZ_0763
   KEGG R02196

23. L-threonine ammonia-lyase (2-oxobutanoate-forming), EC 4.3.1.19
   NH4(+) + 2-oxobutanoate <-> L-threonine zwitterion  (intracellular)
   Genes: MetaCyc_GHRE_1667_MONOMER
   KEGG R00996

24. (R)-2-Methylmalate hydro-lyase, EC 4.2.1.35
   H2O + citraconate(2-) <-> D-citramalate(2-)  (intracellular)
   Genes: SULAZ_0779
   KEGG R03896